A KEGG organism pathway
Organism: Rhodococcus sp. D-6 (Prokaryotes > Bacteria > Actinomycetota > Rhodococcus) (part 3 of 3)
Projected from a reference pathway through KEGG orthologs, so not all of it need apply to this organism.

## Further reactions
* N-Acetyl-L-glutamate 5-semialdehyde <=> N-Acetyl-L-glutamate 5-phosphate. N-Acetyl-L-glutamate 5-semialdehyde + Orthophosphate + NADP+ <=> N-Acetyl-L-glutamate 5-phosphate + NADPH + H+ (R03443, EC 1.2.1.38). Catalysed by N-acetyl-gamma-glutamyl-phosphate reductase: argC (RBB84_08770).
* sn-Glycerol 3-phosphate <=> Glycerone phosphate. sn-Glycerol 3-phosphate + NAD+ <=> Glycerone phosphate + NADH + H+ (R00842, EC 1.1.1.94). Catalysed by glycerol-3-phosphate dehydrogenase (NAD(P)+): RBB84_10535, RBB84_18305.
* sn-Glycerol 3-phosphate <=> Glycerone phosphate. sn-Glycerol 3-phosphate + NADP+ <=> Glycerone phosphate + NADPH + H+ (R00844, EC 1.1.1.94). Catalysed by glycerol-3-phosphate dehydrogenase (NAD(P)+): RBB84_10535, RBB84_18305.
* sn-Glycerol 3-phosphate <=> Glycerone phosphate. sn-Glycerol 3-phosphate + FAD <=> Glycerone phosphate + FADH2 (R00848, EC 1.1.5.3). Catalysed by glycerol-3-phosphate dehydrogenase: glpD (RBB84_12630).
* sn-Glycerol 3-phosphate <=> 1-Acyl-sn-glycerol 3-phosphate. sn-Glycerol 3-phosphate + Acyl-CoA <=> 1-Acyl-sn-glycerol 3-phosphate + CoA (R00851, EC 2.3.1.15). Catalysed by glycerol-3-phosphate O-acyltransferase: RBB84_24815.
* D-Ribulose 5-phosphate <=> D-Xylulose 5-phosphate (R01529, EC 5.1.3.1). Catalysed by ribulose-phosphate 3-epimerase: rpe (RBB84_06625).
* 2-Polyprenyl-6-methoxy-1,4-benzoquinone <=> 2-Polyprenyl-3-methyl-6-methoxy-1,4-benzoquinone. 2-Polyprenyl-6-methoxy-1,4-benzoquinone + S-Adenosyl-L-methionine <=> 2-Polyprenyl-3-methyl-6-methoxy-1,4-benzoquinone + S-Adenosyl-L-homocysteine (R08774). Catalysed by demethylmenaquinone methyltransferase / 2-methoxy-6-polyprenyl-1,4-benzoquinol methylase: RBB84_13880.
* D-Fructose 6-phosphate <=> D-Fructose 1,6-bisphosphate. ATP + D-Fructose 6-phosphate <=> ADP + D-Fructose 1,6-bisphosphate (R00756, EC 2.7.1.11). Catalysed by 6-phosphofructokinase 2: RBB84_06615; ATP-dependent phosphofructokinase / diphosphate-dependent phosphofructokinase: RBB84_10670.
* D-Fructose 1,6-bisphosphate <=> Glycerone phosphate + D-Glyceraldehyde 3-phosphate (R01068, EC 4.1.2.13). Catalysed by fructose-bisphosphate aldolase, class II: fbaA (RBB84_15355).
* D-Glyceraldehyde 3-phosphate <=> Glycerone phosphate (R01015, EC 5.3.1.1). Catalysed by triosephosphate isomerase (TIM): tpiA (RBB84_06685).
* D-Glyceraldehyde 3-phosphate <=> 3-Phospho-D-glyceroyl phosphate. D-Glyceraldehyde 3-phosphate + Orthophosphate + NAD+ <=> 3-Phospho-D-glyceroyl phosphate + NADH + H+ (R01061, EC 1.2.1.12). Catalysed by glyceraldehyde 3-phosphate dehydrogenase (phosphorylating): gap (RBB84_06675), RBB84_07685.
* D-Glyceraldehyde 3-phosphate + D-Fructose 6-phosphate <=> D-Erythrose 4-phosphate + D-Xylulose 5-phosphate. D-Fructose 6-phosphate + D-Glyceraldehyde 3-phosphate <=> D-Erythrose 4-phosphate + D-Xylulose 5-phosphate (R01067, EC 2.2.1.1). Catalysed by transketolase: tkt (RBB84_06745).
* D-Glyceraldehyde 3-phosphate + Sedoheptulose 7-phosphate <=> D-Xylulose 5-phosphate + D-Ribose 5-phosphate. Sedoheptulose 7-phosphate + D-Glyceraldehyde 3-phosphate <=> D-Ribose 5-phosphate + D-Xylulose 5-phosphate (R01641, EC 2.2.1.1). Catalysed by transketolase: tkt.
* D-Ribose 5-phosphate <=> 5-Phospho-alpha-D-ribose 1-diphosphate. ATP + D-Ribose 5-phosphate <=> AMP + 5-Phospho-alpha-D-ribose 1-diphosphate (R01049, EC 2.7.6.1). Catalysed by ribose-phosphate pyrophosphokinase: RBB84_01310.
* D-Ribose 5-phosphate <=> D-Ribulose 5-phosphate (R01056, EC 5.3.1.6). Catalysed by ribose 5-phosphate isomerase B: RBB84_04745.
* D-Glyceraldehyde 3-phosphate + Sedoheptulose 7-phosphate <=> D-Erythrose 4-phosphate + D-Fructose 6-phosphate. Sedoheptulose 7-phosphate + D-Glyceraldehyde 3-phosphate <=> D-Erythrose 4-phosphate + D-Fructose 6-phosphate (R08575, EC 2.2.1.2). Catalysed by transaldolase: tal (RBB84_06740).
* D-Fructose 6-phosphate <=> D-Fructose 1,6-bisphosphate. D-Fructose 1,6-bisphosphate + H2O <=> D-Fructose 6-phosphate + Orthophosphate (R00762, EC 3.1.3.11). Catalysed by fructose-1,6-bisphosphatase II: glpX (RBB84_01690).
* D-Fructose 6-phosphate <=> D-Fructose 1,6-bisphosphate. Diphosphate + D-Fructose 6-phosphate <=> Orthophosphate + D-Fructose 1,6-bisphosphate (R00764, EC 2.7.1.90). Catalysed by ATP-dependent phosphofructokinase / diphosphate-dependent phosphofructokinase: RBB84_10670.
* 2-Oxoadipate <=> Glutaryl-CoA. 2-Oxoadipate + CoA + NAD+ <=> Glutaryl-CoA + CO2 + NADH + H+ (R01933, EC 1.2.1.-). Catalysed by dihydrolipoyl dehydrogenase: lpdA; 2-oxoglutarate dehydrogenase E2 component (dihydrolipoamide succinyltransferase): RBB84_12480.
* Glutaryl-CoA <=> Crotonoyl-CoA. Glutaryl-CoA + Electron-transferring flavoprotein <=> Crotonoyl-CoA + Reduced electron-transferring flavoprotein + CO2 (R02488, EC 1.3.8.6). Catalysed by glutaryl-CoA dehydrogenase: RBB84_17990.
* Indole <=> L-Tryptophan. L-Serine + Indole <=> L-Tryptophan + H2O (R00674, EC 4.2.1.20). Catalysed by tryptophan synthase alpha chain: trpA; tryptophan synthase beta chain: trpB; tryptophan synthase beta chain: RBB84_03030.
* Urea <=> Urea-1-carboxylate. ATP + Urea + HCO3- <=> ADP + Orthophosphate + Urea-1-carboxylate (R00774, EC 6.3.4.6). Catalysed by urea/guanidine carboxylase: RBB84_03275.
* Urea-1-carboxylate <=> CO2. Urea-1-carboxylate + H2O <=> 2 CO2 + 2 Ammonia (R00005, EC 3.5.1.54). Catalysed by allophanate hydrolase: atzF (RBB84_14540).
* L-Arginine <=> L-Citrulline. L-Arginine + H2O <=> L-Citrulline + Ammonia (R00552, EC 3.5.3.6). Catalysed by arginine deiminase: arcA (RBB84_01065).
* Propanoyl-CoA <=> (S)-Methylmalonyl-CoA. ATP + Propanoyl-CoA + HCO3- <=> ADP + Orthophosphate + (S)-Methylmalonyl-CoA (R01859, EC 6.4.1.3). Catalysed by acetyl-CoA/propionyl-CoA/long-chain acyl-CoA carboxylase, biotin carboxylase, biotin carboxyl carrier protein: RBB84_11695, RBB84_12530; acetyl-CoA/propionyl-CoA carboxylase carboxyl transferase subunit: RBB84_10135; propionyl-CoA/long-chain acyl-CoA carboxylase carboxyl transferase subunit: RBB84_11685, RBB84_12495; acyl-CoA carboxylase epsilon subunit: RBB84_12500.
* Prephenate <=> 3-(4-Hydroxyphenyl)pyruvate. Prephenate + NAD+ <=> 3-(4-Hydroxyphenyl)pyruvate + CO2 + NADH + H+ (R01728, EC 1.3.1.12). Catalysed by prephenate dehydrogenase: RBB84_22355.
* Isocitrate <=> Oxalosuccinate. Isocitrate + NADP+ <=> Oxalosuccinate + NADPH + H+ (R01899, EC 1.1.1.42). Catalysed by isocitrate dehydrogenase: RBB84_07305, RBB84_12795.
* Oxalosuccinate <=> 2-Oxoglutarate. Oxalosuccinate <=> 2-Oxoglutarate + CO2 (R00268, EC 1.1.1.42). Catalysed by isocitrate dehydrogenase: RBB84_07305, RBB84_12795.
* (S)-Malate <=> Oxaloacetate. (S)-Malate + Quinone <=> Oxaloacetate + Hydroquinone (R00361, EC 1.1.5.4). Catalysed by malate dehydrogenase (quinone): mqo (RBB84_05420), mqo (RBB84_07250).
* (S)-Malate <=> Fumarate. (S)-Malate <=> Fumarate + H2O (R01082, EC 4.2.1.2). Catalysed by fumarate hydratase, class I: RBB84_02455; fumarate hydratase, class II: RBB84_01685.
* D-Glucose 1-phosphate <=> alpha-D-Glucose 6-phosphate (R00959, EC 5.4.2.2). Catalysed by phosphoglucomutase: pgm (RBB84_11135).
* alpha-D-Glucose 6-phosphate <=> beta-D-Glucose 6-phosphate (R02739, EC 5.3.1.9). Catalysed by glucose-6-phosphate isomerase: pgi (RBB84_00835), pgi (RBB84_16820).
* beta-D-Glucose 6-phosphate <=> D-Glucono-1,5-lactone 6-phosphate. beta-D-Glucose 6-phosphate + NADP+ <=> D-Glucono-1,5-lactone 6-phosphate + NADPH + H+ (R02736, EC 1.1.1.363, 1.1.1.49). Catalysed by glucose-6-phosphate 1-dehydrogenase: zwf (RBB84_06735).
* D-Glucono-1,5-lactone 6-phosphate <=> 6-Phospho-D-gluconate. D-Glucono-1,5-lactone 6-phosphate + H2O <=> 6-Phospho-D-gluconate (R02035, EC 3.1.1.31). Catalysed by 6-phosphogluconolactonase: pgl (RBB84_06725).
* 6-Phospho-D-gluconate <=> D-Ribulose 5-phosphate. 6-Phospho-D-gluconate + NADP+ <=> D-Ribulose 5-phosphate + CO2 + NADPH + H+ (R01528, EC 1.1.1.44). Catalysed by 6-phosphogluconate dehydrogenase: gndA (RBB84_08480).
* 6-Phospho-D-gluconate <=> D-Ribulose 5-phosphate. 6-Phospho-D-gluconate + NAD+ <=> D-Ribulose 5-phosphate + CO2 + NADH + H+ (R10221, EC 1.1.1.343). Catalysed by 6-phosphogluconate dehydrogenase: gndA.
* beta-D-Glucose 6-phosphate <=> D-Glucono-1,5-lactone 6-phosphate. beta-D-Glucose 6-phosphate + NAD+ <=> D-Glucono-1,5-lactone 6-phosphate + NADH + H+ (R10907, EC 1.1.1.363). Catalysed by glucose-6-phosphate 1-dehydrogenase: zwf.
* alpha-D-Glucose 6-phosphate <=> beta-D-Fructose 6-phosphate (R02740, EC 5.3.1.9). Catalysed by glucose-6-phosphate isomerase: pgi.
* alpha-D-Glucose 6-phosphate <=> D-Fructose 6-phosphate (R13199, EC 5.3.1.9). Catalysed by glucose-6-phosphate isomerase: pgi.
* D-Glucose 1-phosphate <=> D-Glucose 6-phosphate (R08639, EC 5.4.2.2). Catalysed by phosphoglucomutase: pgm.
* D-Glucose 6-phosphate <=> D-Glucose. ATP + D-Glucose <=> ADP + D-Glucose 6-phosphate (R00299, EC 2.7.1.2). Catalysed by glucokinase: RBB84_09795, RBB84_16340.
* D-Glucose 6-phosphate <=> D-Fructose 6-phosphate (R00771, EC 5.3.1.9). Catalysed by glucose-6-phosphate isomerase: pgi.
* D-Glucose 6-phosphate <=> 1D-myo-Inositol 3-phosphate (R07324, EC 5.5.1.4). Catalysed by myo-inositol-1-phosphate synthase: RBB84_20665.
* 1D-myo-Inositol 3-phosphate <=> myo-Inositol. 1D-myo-Inositol 3-phosphate + H2O <=> myo-Inositol + Orthophosphate (R01187, EC 3.1.3.25). Catalysed by myo-inositol-1(or 4)-monophosphatase: RBB84_05975, RBB84_09285.
* Starch <=> D-Glucose 1-phosphate. Starch + Orthophosphate <=> Amylose + D-Glucose 1-phosphate (R02111, EC 2.4.1.1). Catalysed by glycogen phosphorylase: glgP (RBB84_04320); 4-alpha-glucanotransferase: malQ (RBB84_03830).
* Starch <=> Maltose + Dextrin. Starch <=> Dextrin + Maltose (R02112, EC 3.2.1.1). Catalysed by maltose alpha-D-glucosyltransferase / alpha-amylase: treS (RBB84_24915).
* Maltodextrin <=> Maltose. Maltodextrin + H2O <=> Maltose (R11262, EC 3.2.1.1). Catalysed by maltose alpha-D-glucosyltransferase / alpha-amylase: treS.
* alpha,alpha-Trehalose <=> D-Glucose. alpha,alpha-Trehalose + H2O <=> 2 D-Glucose (R00010, EC 3.2.1.28). Catalysed by alpha,alpha-trehalase: RBB84_10440.
* L-Homoserine <=> O-Succinyl-L-homoserine. Succinyl-CoA + L-Homoserine <=> CoA + O-Succinyl-L-homoserine (R01777, EC 2.3.1.46). Catalysed by homoserine O-acetyltransferase/O-succinyltransferase: RBB84_12800, RBB84_17645.
* O-Succinyl-L-homoserine <=> Succinate + L-Cystathionine. O-Succinyl-L-homoserine + L-Cysteine <=> L-Cystathionine + Succinate (R03260, EC 2.5.1.48). Catalysed by cystathionine gamma-synthase: RBB84_01590.
* Succinate <=> Succinyl-CoA. ATP + Succinate + CoA <=> ADP + Orthophosphate + Succinyl-CoA (R00405, EC 6.2.1.5). Catalysed by succinyl-CoA synthetase alpha subunit: sucD (RBB84_00865); succinyl-CoA synthetase beta subunit: sucC (RBB84_00860).
* Succinate <=> Fumarate. Quinone + Succinate <=> Hydroquinone + Fumarate (R02164, EC 1.3.5.1). Catalysed by succinate dehydrogenase flavoprotein subunit: RBB84_09470, sdhA (RBB84_12750); succinate dehydrogenase iron-sulfur subunit: RBB84_09465, RBB84_12755; succinate dehydrogenase cytochrome b subunit: sdhC (RBB84_12740); succinate dehydrogenase membrane anchor subunit: RBB84_12745.
* Succinate <=> Succinyl-CoA. Succinyl-CoA + Acetate <=> Acetyl-CoA + Succinate (R10343, EC 2.8.3.18). Catalysed by succinyl-CoA:acetate CoA-transferase: RBB84_05055.
* L-Threonine <=> 2-Oxobutanoate. L-Threonine <=> 2-Oxobutanoate + Ammonia (R00996, EC 4.3.1.19). Catalysed by threonine dehydratase: ilvA.
* Penicillin <=> Penicilloic acid. Penicillin + H2O <=> Penicilloic acid (R06363, EC 3.5.2.6). Catalysed by beta-lactamase class A: bla (RBB84_00280).
* Fe-coproporphyrin III <=> Coproporphyrin III. Fe-coproporphyrin III + 2 H+ <=> Coproporphyrin III + Fe2+ (R11329, EC 4.99.1.9). Catalysed by protoporphyrin/coproporphyrin ferrochelatase: RBB84_06885.
* Aminofructose 6-phosphate <=> Iminoerythrose 4-phosphate. Aminofructose 6-phosphate + D-Ribose 5-phosphate <=> Iminoerythrose 4-phosphate + Sedoheptulose 7-phosphate (R06590, EC 2.2.1.1). Catalysed by transketolase: tkt.
* AMP <=> ADP. ATP + AMP <=> 2 ADP (R00127, EC 2.7.4.3). Catalysed by adenylate kinase: RBB84_13210.
* IMP <=> 1-(5'-Phosphoribosyl)-5-formamido-4-imidazolecarboxamide. IMP + H2O <=> 1-(5'-Phosphoribosyl)-5-formamido-4-imidazolecarboxamide (R01127, EC 3.5.4.10). Catalysed by phosphoribosylaminoimidazolecarboxamide formyltransferase / IMP cyclohydrolase: purH (RBB84_00890).
* IMP <=> Xanthosine 5'-phosphate. IMP + NAD+ + H2O <=> Xanthosine 5'-phosphate + NADH + H+ (R01130, EC 1.1.1.205). Catalysed by IMP dehydrogenase: RBB84_12975, guaB (RBB84_12980).
* Xanthosine 5'-phosphate <=> Xanthine. Xanthosine 5'-phosphate + Diphosphate <=> Xanthine + 5-Phospho-alpha-D-ribose 1-diphosphate (R02142, EC 2.4.2.8). Catalysed by hypoxanthine phosphoribosyltransferase: hpt (RBB84_23305).
* Xanthosine 5'-phosphate <=> Xanthosine. Xanthosine 5'-phosphate + H2O <=> Xanthosine + Orthophosphate (R02719, EC 3.1.3.5). Catalysed by 5'-nucleotidase: RBB84_22265; 5'-nucleotidase: RBB84_07770; 5'/3'-nucleotidase: RBB84_14395.
* Xanthosine <=> Xanthine. Xanthosine + H2O <=> Xanthine + D-Ribose (R02143, EC 3.2.2.1). Catalysed by purine nucleosidase: RBB84_18365.
* Xanthosine <=> Xanthine. Xanthosine + Orthophosphate <=> Xanthine + alpha-D-Ribose 1-phosphate (R02297, EC 2.4.2.1). Catalysed by purine-nucleoside phosphorylase: RBB84_12680; purine/pyrimidine-nucleoside phosphorylase: RBB84_07610.
* Sulfate <=> Adenylyl sulfate. ATP + Sulfate <=> Diphosphate + Adenylyl sulfate (R00529, EC 2.7.7.4). Catalysed by bifunctional enzyme CysN/CysC: cysC (RBB84_04065); sulfate adenylyltransferase subunit 1: RBB84_10395; sulfate adenylyltransferase subunit 2: cysD (RBB84_04060), cysD (RBB84_10390).
* L-Asparagine <=> L-Aspartate. ATP + L-Aspartate + L-Glutamine + H2O <=> AMP + Diphosphate + L-Asparagine + L-Glutamate (R00578, EC 6.3.5.4). Catalysed by asparagine synthase (glutamine-hydrolysing): asnB (RBB84_09900).
* (S)-Lactate <=> Pyruvate. (S)-Lactate + NAD+ <=> Pyruvate + NADH + H+ (R00703, EC 1.1.1.27). Catalysed by L-lactate dehydrogenase: RBB84_06100.
* Ethanol <=> Acetaldehyde. Ethanol + NADP+ <=> Acetaldehyde + NADPH + H+ (R00746, EC 1.1.1.2). Catalysed by alcohol dehydrogenase (NADP+): RBB84_14465.
* Ethanol <=> Acetaldehyde. Ethanol + NAD+ <=> Acetaldehyde + NADH + H+ (R00754, EC 1.1.1.1). Catalysed by S-(hydroxymethyl)glutathione dehydrogenase / alcohol dehydrogenase: RBB84_10150; alcohol dehydrogenase, propanol-preferring: RBB84_15950.
* 5-Phosphoribosylamine <=> 5-Phospho-alpha-D-ribose 1-diphosphate. 5-Phosphoribosylamine + Diphosphate + L-Glutamate <=> L-Glutamine + 5-Phospho-alpha-D-ribose 1-diphosphate + H2O (R01072, EC 2.4.2.14). Catalysed by amidophosphoribosyltransferase: purF (RBB84_24520).
* L-Leucine <=> 4-Methyl-2-oxopentanoate. L-Leucine + 2-Oxoglutarate <=> 4-Methyl-2-oxopentanoate + L-Glutamate (R01090, EC 2.6.1.42). Catalysed by branched-chain amino acid aminotransferase: RBB84_09930.
* Butanoyl-CoA <=> Crotonoyl-CoA. Butanoyl-CoA + FAD <=> FADH2 + Crotonoyl-CoA (R01175, EC 1.3.3.6, 1.3.8.7). Catalysed by acyl-CoA oxidase: RBB84_14045; acyl-CoA dehydrogenase: RBB84_11200, RBB84_13675, RBB84_16680, RBB84_16700, RBB84_17185, RBB84_17865, RBB84_18120, RBB84_19920, RBB84_20680, RBB84_24920.
* beta-D-Glucose <=> beta-D-Glucose 6-phosphate. ATP + beta-D-Glucose <=> ADP + beta-D-Glucose 6-phosphate (R01600, EC 2.7.1.2). Catalysed by glucokinase: RBB84_09795, RBB84_16340.
* beta-D-Glucose <=> beta-D-Glucose 6-phosphate. Polyphosphate + beta-D-Glucose <=> Polyphosphate + beta-D-Glucose 6-phosphate (R02187, EC 2.7.1.63). Catalysed by polyphosphate glucokinase: RBB84_05970.
* Apo-[acyl-carrier protein] <=> Acyl-carrier protein. CoA + Apo-[acyl-carrier protein] <=> Adenosine 3',5'-bisphosphate + Acyl-carrier protein (R01625, EC 2.7.8.7). Catalysed by holo-[acyl-carrier protein] synthase: RBB84_04445, acpS (RBB84_18130); enterobactin synthetase component D / holo-[acyl-carrier protein] synthase: RBB84_05510.
* alpha-D-Glucose <=> alpha-D-Glucose 6-phosphate. ATP + alpha-D-Glucose <=> ADP + alpha-D-Glucose 6-phosphate (R01786, EC 2.7.1.2). Catalysed by glucokinase: RBB84_09795, RBB84_16340.
* (S)-3-Hydroxybutanoyl-CoA <=> Acetoacetyl-CoA. (S)-3-Hydroxybutanoyl-CoA + NAD+ <=> Acetoacetyl-CoA + NADH + H+ (R01975, EC 1.1.1.35). Catalysed by 3-hydroxyacyl-CoA dehydrogenase / enoyl-CoA hydratase / 3-hydroxybutyryl-CoA epimerase: RBB84_22815.
* alpha-D-Glucose <=> alpha-D-Glucose 6-phosphate. Polyphosphate + alpha-D-Glucose <=> Polyphosphate + alpha-D-Glucose 6-phosphate (R02189, EC 2.7.1.63). Catalysed by polyphosphate glucokinase: RBB84_05970.
* Streptomycin 6-phosphate <=> Streptomycin. ATP + Streptomycin <=> ADP + Streptomycin 6-phosphate (R02225, EC 2.7.1.72). Catalysed by streptomycin 6-kinase: RBB84_12130.
* N-Acetylornithine <=> N-Acetyl-L-glutamate 5-semialdehyde. N-Acetylornithine + 2-Oxoglutarate <=> N-Acetyl-L-glutamate 5-semialdehyde + L-Glutamate (R02283, EC 2.6.1.11). Catalysed by acetylornithine/N-succinyldiaminopimelate aminotransferase: RBB84_08755.
* Prunasin <=> Mandelonitrile. Prunasin + H2O <=> Mandelonitrile + D-Glucose (R02558, EC 3.2.1.21). Catalysed by beta-glucosidase: RBB84_03345.
* Long-chain alcohol <=> Wax ester. Long-chain acyl-CoA + Long-chain alcohol <=> CoA + Wax ester (R13459, EC 2.3.1.75). Catalysed by wax synthase / diacylglycerol O-acyltransferase: RBB84_04760, RBB84_06070, RBB84_09080, RBB84_09360, RBB84_11475, RBB84_16875, RBB84_21400.
* Prunasin <=> Amygdalin. Prunasin + D-Glucose <=> Amygdalin + H2O (R02985, EC 3.2.1.21). Catalysed by beta-glucosidase: RBB84_03345.
* (S)-3-Hydroxybutanoyl-CoA <=> Crotonoyl-CoA. (S)-3-Hydroxybutanoyl-CoA <=> Crotonoyl-CoA + H2O (R03026, EC 4.2.1.17). Catalysed by enoyl-CoA hydratase: RBB84_04030, RBB84_10835; 3-hydroxyacyl-CoA dehydrogenase / enoyl-CoA hydratase / 3-hydroxybutyryl-CoA epimerase: RBB84_22815.
* (S)-2-Methylbutanoyl-CoA <=> 2-Methylbut-2-enoyl-CoA. (S)-2-Methylbutanoyl-CoA + Acceptor <=> 2-Methylbut-2-enoyl-CoA + Reduced acceptor (R03172, EC 1.3.8.5, 1.3.8.7). Catalysed by acyl-CoA dehydrogenase: RBB84_11200, RBB84_13675, RBB84_16680, RBB84_16700, RBB84_17185, RBB84_17865, RBB84_18120, RBB84_19920, RBB84_20680, RBB84_24920; short-chain 2-methylacyl-CoA dehydrogenase: RBB84_20305.
* Links (S)-2-Methylbutanoyl-CoA and CoA. (S)-2-Methylbutanoyl-CoA + Enzyme N6-(dihydrolipoyl)lysine <=> CoA + [Dihydrolipoyllysine-residue (2-methylpropanoyl)transferase] S-(2-methylbutanoyl)dihydrolipoyllysine (R03174, EC 2.3.1.168). Catalysed by 2-oxoisovalerate dehydrogenase E2 component (dihydrolipoyl transacylase): RBB84_03940.
* 5-Phosphoribosylamine <=> 5'-Phosphoribosylglycinamide. ATP + 5-Phosphoribosylamine + Glycine <=> ADP + Orthophosphate + 5'-Phosphoribosylglycinamide (R04144, EC 6.3.4.13). Catalysed by phosphoribosylamine---glycine ligase: purD (RBB84_24260).
* 5'-Phosphoribosylglycinamide <=> 5'-Phosphoribosyl-N-formylglycinamide. 10-Formyltetrahydrofolate + 5'-Phosphoribosylglycinamide <=> Tetrahydrofolate + 5'-Phosphoribosyl-N-formylglycinamide (R04325, EC 2.1.2.2). Catalysed by phosphoribosylglycinamide formyltransferase 1: purN (RBB84_00885).
* 5'-Phosphoribosyl-N-formylglycinamide <=> 2-(Formamido)-N1-(5'-phosphoribosyl)acetamidine. ATP + 5'-Phosphoribosyl-N-formylglycinamide + L-Glutamine + H2O <=> ADP + Orthophosphate + 2-(Formamido)-N1-(5'-phosphoribosyl)acetamidine + L-Glutamate (R04463, EC 6.3.5.3). Catalysed by phosphoribosylformylglycinamidine synthase subunit PurS: purS (RBB84_24475); phosphoribosylformylglycinamidine synthase subunit PurQ / glutaminase: purQ; phosphoribosylformylglycinamidine synthase subunit PurL: purL (RBB84_24500).
* 2-(Formamido)-N1-(5'-phosphoribosyl)acetamidine <=> Aminoimidazole ribotide. ATP + 2-(Formamido)-N1-(5'-phosphoribosyl)acetamidine <=> ADP + Orthophosphate + Aminoimidazole ribotide (R04208, EC 6.3.3.1). Catalysed by phosphoribosylformylglycinamidine cyclo-ligase: purM (RBB84_24525).
* Aminoimidazole ribotide <=> 5-Carboxyamino-1-(5-phospho-D-ribosyl)imidazole. ATP + Aminoimidazole ribotide + HCO3- <=> ADP + Orthophosphate + 5-Carboxyamino-1-(5-phospho-D-ribosyl)imidazole (R07404, EC 6.3.4.18). Catalysed by 5-(carboxyamino)imidazole ribonucleotide synthase: RBB84_11655.
* 5-Carboxyamino-1-(5-phospho-D-ribosyl)imidazole <=> 1-(5-Phospho-D-ribosyl)-5-amino-4-imidazolecarboxylate (R07405, EC 5.4.99.18). Catalysed by 5-(carboxyamino)imidazole ribonucleotide mutase: purE (RBB84_11650).
* 1-(5-Phospho-D-ribosyl)-5-amino-4-imidazolecarboxylate <=> 1-(5'-Phosphoribosyl)-5-amino-4-(N-succinocarboxamide)-imidazole. ATP + 1-(5-Phospho-D-ribosyl)-5-amino-4-imidazolecarboxylate + L-Aspartate <=> ADP + Orthophosphate + 1-(5'-Phosphoribosyl)-5-amino-4-(N-succinocarboxamide)-imidazole (R04591, EC 6.3.2.6). Catalysed by phosphoribosylaminoimidazole-succinocarboxamide synthase: RBB84_24415.
* 1-(5'-Phosphoribosyl)-5-amino-4-(N-succinocarboxamide)-imidazole <=> 1-(5'-Phosphoribosyl)-5-amino-4-imidazolecarboxamide. 1-(5'-Phosphoribosyl)-5-amino-4-(N-succinocarboxamide)-imidazole <=> Fumarate + 1-(5'-Phosphoribosyl)-5-amino-4-imidazolecarboxamide (R04559, EC 4.3.2.2). Catalysed by adenylosuccinate lyase: purB (RBB84_24285).
* 1-(5'-Phosphoribosyl)-5-amino-4-imidazolecarboxamide <=> 1-(5'-Phosphoribosyl)-5-formamido-4-imidazolecarboxamide. 10-Formyltetrahydrofolate + 1-(5'-Phosphoribosyl)-5-amino-4-imidazolecarboxamide <=> Tetrahydrofolate + 1-(5'-Phosphoribosyl)-5-formamido-4-imidazolecarboxamide (R04560, EC 2.1.2.3). Catalysed by phosphoribosylaminoimidazolecarboxamide formyltransferase / IMP cyclohydrolase: purH.
* (2S,3S)-3-Hydroxy-2-methylbutanoyl-CoA <=> 2-Methylacetoacetyl-CoA. (2S,3S)-3-Hydroxy-2-methylbutanoyl-CoA + NAD+ <=> 2-Methylacetoacetyl-CoA + NADH + H+ (R04203, EC 1.1.1.35). Catalysed by 3-hydroxyacyl-CoA dehydrogenase / enoyl-CoA hydratase / 3-hydroxybutyryl-CoA epimerase: RBB84_22815.
* (2S,3S)-3-Hydroxy-2-methylbutanoyl-CoA <=> 2-Methylbut-2-enoyl-CoA. (2S,3S)-3-Hydroxy-2-methylbutanoyl-CoA <=> 2-Methylbut-2-enoyl-CoA + H2O (R04204, EC 4.2.1.17). Catalysed by enoyl-CoA hydratase: RBB84_04030, RBB84_10835; 3-hydroxyacyl-CoA dehydrogenase / enoyl-CoA hydratase / 3-hydroxybutyryl-CoA epimerase: RBB84_22815.
* 2-Octaprenyl-6-methoxy-1,4-benzoquinone <=> 2-Octaprenyl-3-methyl-6-methoxy-1,4-benzoquinone. 2-Octaprenyl-6-methoxy-1,4-benzoquinone + S-Adenosyl-L-methionine <=> 2-Octaprenyl-3-methyl-6-methoxy-1,4-benzoquinone + S-Adenosyl-L-homocysteine (R04990). Catalysed by demethylmenaquinone methyltransferase / 2-methoxy-6-polyprenyl-1,4-benzoquinol methylase: RBB84_13880.
* Very-long-chain acyl-CoA <=> Very-long-chain alpha-carboxyacyl-CoA. ATP + Very-long-chain acyl-CoA + HCO3- <=> ADP + Orthophosphate + Very-long-chain alpha-carboxyacyl-CoA (R13256, EC 6.4.1.-). Catalysed by acetyl-CoA/propionyl-CoA/long-chain acyl-CoA carboxylase, biotin carboxylase, biotin carboxyl carrier protein: RBB84_11695, RBB84_12530; long-chain acyl-CoA carboxylase carboxyl transferase subunit: RBB84_22045; propionyl-CoA/long-chain acyl-CoA carboxylase carboxyl transferase subunit: RBB84_11685, RBB84_12495; acyl-CoA carboxylase epsilon subunit: RBB84_12500.
* Bilirubin <=> Biliverdin. Bilirubin + Oxidised coenzyme F420-(gamma-Glu)n <=> Biliverdin + Reduced coenzyme F420-(gamma-Glu)n (R12481, EC 1.3.98.-). Catalysed by F420H(2)-dependent biliverdin reductase: RBB84_14495.
* Links Long-chain (3R)-3-hydroxyacyl-[acyl-carrier protein] and Long-chain trans-2-enoyl-[acyl-carrier protein]. Long-chain (3R)-3-hydroxyacyl-[acyl-carrier protein] <=> Long-chain trans-2-enoyl-[acyl-carrier protein] + H2O (R13260, EC 4.2.1.-). Catalysed by meromycolic acid (3R)-3-hydroxyacyl-[acyl-carrier protein] dehydratase HadA: hadA; meromycolic acid (3R)-3-hydroxyacyl-[acyl-carrier protein] dehydratase HadB: hadB.
* Links Very-long-chain (3R)-3-hydroxyacyl-[acyl-carrier protein] and Very-long-chain 3-oxoacyl-[acyl-carrier protein]. Very-long-chain (3R)-3-hydroxyacyl-[acyl-carrier protein] + NADP+ <=> Very-long-chain 3-oxoacyl-[acyl-carrier protein] + NADPH + H+ (R13263, EC 1.1.1.-). Catalysed by meromycolic acid 3-oxoacyl-[acyl-carrier protein] reductase: fabG1.
* Links Very-long-chain (3R)-3-hydroxyacyl-[acyl-carrier protein] and Very-long-chain trans-2-enoyl-[acyl-carrier protein]. Very-long-chain (3R)-3-hydroxyacyl-[acyl-carrier protein] <=> Very-long-chain trans-2-enoyl-[acyl-carrier protein] + H2O (R13264, EC 4.2.1.-). Catalysed by meromycolic acid (3R)-3-hydroxyacyl-[acyl-carrier protein] dehydratase HadA: hadA; meromycolic acid (3R)-3-hydroxyacyl-[acyl-carrier protein] dehydratase HadB: hadB.
* Links Very-long-chain acyl-[acyl-carrier protein] and Very-long-chain trans-2-enoyl-[acyl-carrier protein]. Very-long-chain acyl-[acyl-carrier protein] + NAD+ <=> Very-long-chain trans-2-enoyl-[acyl-carrier protein] + NADH + H+ (R13265, EC 1.3.1.118). Catalysed by meromycolic acid enoyl-[acyl-carrier protein] reductase: inhA.
* Meromycolic acid <=> Meromycoloyl-[acp Pks13]. ATP + Meromycolic acid + Acyl-carrier protein <=> AMP + Diphosphate + Meromycoloyl-[acp Pks13] (R13274, EC 6.2.1.-). Catalysed by fatty acyl-AMP ligase FadD32: fadD32 (RBB84_22035).
* Trehalose mycolic-beta-ketoester <=> Trehalose monomycolate. Trehalose monomycolate + NADP+ <=> Trehalose mycolic-beta-ketoester + NADPH + H+ (R13276). Catalysed by mycolic acid reductase: cmrA (RBB84_04525).
* Trehalose monomycolate <=> Trehalose dimycolate + alpha,alpha-Trehalose. 2 Trehalose monomycolate <=> alpha,alpha-Trehalose + Trehalose dimycolate (R13277, EC 2.3.1.122). Catalysed by diacylglycerol O-acyltransferase / trehalose O-mycolyltransferase / mycolyltransferase Ag85: RBB84_22015, RBB84_24850.
* UDP-glucose <=> D-Glucose 1-phosphate. UTP + D-Glucose 1-phosphate <=> Diphosphate + UDP-glucose (R00289, EC 2.7.7.9). Catalysed by UTP--glucose-1-phosphate uridylyltransferase: RBB84_01025, RBB84_15745.
* UDP-glucose <=> Amylose. UDP-glucose + Amylose <=> UDP + Amylose (R00292, EC 2.4.1.11). Catalysed by glycogen synthase: RBB84_10800.
* D-Fructose <=> D-Fructose 6-phosphate. ATP + D-Fructose <=> ADP + D-Fructose 6-phosphate (R00760, EC 2.7.1.4). Catalysed by fructokinase: RBB84_01940.
* Sucrose <=> D-Fructose. Sucrose + H2O <=> D-Fructose + D-Glucose (R00801, EC 3.2.1.20). Catalysed by alpha-glucosidase: RBB84_04695.
* UDP-glucose <=> alpha,alpha'-Trehalose 6-phosphate. UDP-glucose + alpha-D-Glucose 6-phosphate <=> UDP + alpha,alpha'-Trehalose 6-phosphate (R02737, EC 2.4.1.15). Catalysed by trehalose 6-phosphate synthase: RBB84_14420, RBB84_24150.
* alpha,alpha'-Trehalose 6-phosphate <=> alpha,alpha-Trehalose. alpha,alpha'-Trehalose 6-phosphate + H2O <=> alpha,alpha-Trehalose + Orthophosphate (R02778, EC 3.1.3.12). Catalysed by trehalose 6-phosphate phosphatase: otsB (RBB84_08050).
* (S)-3-Methyl-2-oxopentanoic acid + Enzyme N6-(lipoyl)lysine <=> [Dihydrolipoyllysine-residue (2-methylpropanoyl)transferase] S-(2-methylbutanoyl)dihydrolipoyllysine + CO2 (R04225, EC 1.2.4.4). Catalysed by 2-oxoisovalerate dehydrogenase E1 component subunit alpha: pdhA (RBB84_03950); 2-oxoisovalerate dehydrogenase E1 component subunit beta: RBB84_03945; 2-oxoisovalerate dehydrogenase E1 component: RBB84_16235.
* Prephytoene diphosphate <=> all-trans-Phytoene + Diphosphate (R07270, EC 2.5.1.32). Catalysed by 15-cis-phytoene synthase: RBB84_09765, RBB84_21635.
* Enzyme N6-(dihydrolipoyl)lysine + NAD+ <=> Enzyme N6-(lipoyl)lysine + NADH + H+ (R07618, EC 1.8.1.4). Catalysed by dihydrolipoyl dehydrogenase: lpdA.
* Long-chain acyl-[acyl-carrier protein] + NAD+ <=> Long-chain trans-2-enoyl-[acyl-carrier protein] + NADH + H+ (R13261, EC 1.3.1.118). Catalysed by meromycolic acid enoyl-[acyl-carrier protein] reductase: inhA.

## Other genes on the map
* RBB84_24165: SidA/IucD/PvdA family monooxygenase [K10531; EC 1.14.13.195, 1.14.13.196]
* RBB84_16245: beta-ketoacyl-ACP synthase III [K11608; EC 2.3.1.301]
* pks13 (RBB84_22040): (GenBank) polyketide synthase Pks13 [K12437]

Name of this pathway: Biosynthesis of secondary metabolites - Rhodococcus sp. D-6
KEGG pathway rhox01110

## Modules complete in this genome
* Valine/isoleucine biosynthesis, pyruvate => valine / 2-oxobutanoate => isoleucine (M00019)
* Cysteine biosynthesis, serine => cysteine (M00021)
* Shikimate pathway, phosphoenolpyruvate + erythrose-4P => chorismate (M00022)
* C10-C20 isoprenoid biosynthesis, bacteria (M00364)
* C10-C20 isoprenoid biosynthesis, archaea (M00365)
* Histidine biosynthesis, PRPP => histidine (M00026)
* Threonine biosynthesis, aspartate => homoserine => threonine (M00018)
* C5 isoprenoid biosynthesis, non-mevalonate pathway (M00096)
* Lycopene biosynthesis, geranylgeranyl-PP => lycopene (M00097)
* Leucine biosynthesis, 2-oxoisovalerate => 2-oxoisocaproate (M00432)
* Siroheme biosynthesis, glutamyl-tRNA => siroheme (M00846)
* dTDP-L-Rha biosynthesis, Glc-1P => dTDP-L-Rha (M00793)
